Thiamine metabolism in an organism or community that the file does not name
Subsystem of bin36.mdl (vicru93/Community-scale-metabolic-modelling-in-AD), a genome-scale metabolic model of an organism or community that the file does not name. It holds 8 reactions and 10 genes.
The model file names no subsystems; reactions are grouped by the subsystem or pathway that their identifiers have in BiGG, VMH, KEGG or MetaCyc, so a group may be only a fragment of its pathway.

1. ATP:4-amino-5-hydroxymethyl-2-methylpyrimidine 5-phosphotransferase, EC 2.7.1.49
   ATP + Toxopyrimidine -> ADP + H+ + 4-Amino-5-phosphomethyl-2-methylpyrimidine  (cytosol)
   Genes: bin36.fa_assembly.RAST.CDS.727_mRNA and bin36.fa_assembly.RAST.CDS.727

2. ATP:4-amino-2-methyl-5-phosphomethylpyrimidine phosphotransferase, EC 2.7.4.7
   ATP + H+ + 4-Amino-5-phosphomethyl-2-methylpyrimidine -> ADP + 4-Amino-2-methyl-5-diphosphomethylpyrimidine  (cytosol)
   Genes: bin36.fa_assembly.RAST.CDS.727_mRNA and bin36.fa_assembly.RAST.CDS.727

3. 2-methyl-4-amino-5-hydroxymethylpyrimidine-diphosphate:4-methyl-5-(2-phosphoethyl)-thiazole 2-methyl-4-aminopyridine-5-methenyltransferase, EC 2.5.1.3
   4-Methyl-5--2-phosphoethyl-thiazole + 4-Amino-2-methyl-5-diphosphomethylpyrimidine -> PPi + Thiamine phosphate  (cytosol)
   Genes: bin36.fa_assembly.RAST.CDS.775_mRNA and bin36.fa_assembly.RAST.CDS.775

4. ATP:thiamin-phosphate phosphotransferase, EC 2.7.4.16
   ATP + H+ + Thiamine phosphate -> ADP + TPP  (cytosol)
   Genes: bin36.fa_assembly.RAST.CDS.922 and bin36.fa_assembly.RAST.CDS.922_mRNA

5. thiamine-phosphate diphosphorylase, EC 2.5.1.3
   2 H+ + 4-Amino-2-methyl-5-diphosphomethylpyrimidine + 2-(2-Carboxy-4-methylthiazol-5-yl)ethyl phosphate -> CO2 + PPi + Thiamine phosphate  (cytosol)
   Genes: bin36.fa_assembly.RAST.CDS.775_mRNA and bin36.fa_assembly.RAST.CDS.775

6. 1-Deoxy-D-xylulose-5-phosphate pyruvate-lyase (carboxylating), EC 2.2.1.7
   Pyruvate + H+ + Glyceraldehyde3-phosphate -> CO2 + 1-deoxy-D-xylulose5-phosphate  (cytosol)
   Genes: bin36.fa_assembly.RAST.CDS.1938 and bin36.fa_assembly.RAST.CDS.1938_mRNA

7. thiC (gene name), EC 4.1.99.17
   S-Adenosyl-L-methionine + AIR -> Formate + L-Methionine + H+ + CO + 4-Amino-5-phosphomethyl-2-methylpyrimidine + 5'-Deoxyadenosine  (cytosol)
   Genes: bin36.fa_assembly.RAST.CDS.1273_mRNA and bin36.fa_assembly.RAST.CDS.1273

8. ATP:thiamine phosphotransferase, EC 2.7.1.89
   ATP + Thiamin -> ADP + H+ + Thiamine phosphate  (cytosol)

Genes: bin36.fa_assembly.RAST.CDS.775_mRNA, bin36.fa_assembly.RAST.CDS.775, bin36.fa_assembly.RAST.CDS.727_mRNA, bin36.fa_assembly.RAST.CDS.727, bin36.fa_assembly.RAST.CDS.1938, bin36.fa_assembly.RAST.CDS.1938_mRNA, bin36.fa_assembly.RAST.CDS.922, bin36.fa_assembly.RAST.CDS.922_mRNA, bin36.fa_assembly.RAST.CDS.1273_mRNA, bin36.fa_assembly.RAST.CDS.1273